AGORA2 Escherichia coli 179550: Methionine and cysteine metabolism
Organism: Escherichia coli 179550
30 reactions and 39 genes.

1. homoserine O-succinyltransferase, EC 2.3.1.46
   L-homoserine + Succinyl-CoA -> CoA + O-Succinyl-L-homoserine  (cytosol)
   Genes: 1116109.3.4541.peg

2. O-succinylhomoserine lyase reversible, EC 4.2.99.9
   L-cysteine + O-Succinyl-L-homoserine <-> L-cystathionine + H+ + Succinate  (cytosol)
   Genes: WP_001356125.1 or EC179550_RS23690

3. cystathionine b-lyase, EC 4.4.1.8
   L-cystathionine + H2O -> L-homocysteine + Ammonium + Pyruvate  (cytosol)
   Genes: 1116109.3.3554_18.peg

4. Adenosylhomocysteinase, EC 3.3.1.1
   S-Adenosyl-L-homocysteine + H2O <-> Adenosine + L-homocysteine  (cytosol)
   Genes: WP_001387416.1

5. Cystathionine Beta-Synthase, EC 4.2.1.22
   L-homocysteine + L-serine -> L-cystathionine + H2O  (cytosol)
   Genes: 1116109.3.2849_5.peg

6. Methionine Synthase, EC 2.1.1.13
   5-Methyltetrahydrofolate + L-homocysteine -> H+ + L-methionine + 5,6,7,8-Tetrahydrofolate  (cytosol)
   Genes: 1116109.3.4548.peg

7. Methionine Adenosyltransferase, EC 2.5.1.6
   ATP + H2O + L-methionine -> S-Adenosyl-L-methionine + phosphate + Diphosphate  (cytosol)
   Genes: EC179550_RS27730 or EC179550_RS17855

8. Methyltransferase, EC 2.1.1.-
   5 Methyltetrahydropteroyltri L glutamate + S-Adenosyl-L-homocysteine + H+ <-> S-Adenosyl-L-methionine + Tetrahydropteroyltri L glutamate  (cytosol)
   Genes: EC179550_RS23075

9. S-adenosyl-L-methionine:(S)-coclaurine-N-methyltransferase
   S-Adenosyl-L-methionine + (S)-Coclaurine <-> S-Adenosyl-L-homocysteine + H+ + (S)-N-Methylcoclaurine  (cytosol)
   Genes: EC179550_RS10635 or WP_001286566.1

10. S-adenosylhomocysteine nucleosidase reversible, EC 3.2.2.9
   S-Adenosyl-L-homocysteine + H2O <-> Adenine + S-Ribosyl-L-homocysteine  (cytosol)
   Genes: EC179550_RS03125 and EC179550_RS03125

11. S-ribosylhomocysteine cleavage enzyme, EC 4.4.1.21
   S-Ribosyl-L-homocysteine -> 4,5-dihydroxy-2,3-pentanedione + L-homocysteine  (cytosol)
   Genes: WP_001130211.1 or EC179550_RS16420

12. 5 methyltetrahydropteroyltriglutamate homocysteine S methyltransferase, EC 2.1.1.14
   5 Methyltetrahydropteroyltri L glutamate + L-homocysteine -> L-methionine + Tetrahydropteroyltri L glutamate  (cytosol)
   Genes: 1116109.3.4365_18.peg

13. methionine g lyase, EC 4.4.1.11
   H2O + L-methionine -> 2-Oxobutanoate + Methanethiol + Ammonium  (cytosol)
   Genes: EC179550_RS12710

14. O-succinylhomoserine lyase (elimination), reversible, EC 4.2.99.9
   H2O + O-Succinyl-L-homoserine <-> 2-Oxobutanoate + H+ + Ammonium + Succinate  (cytosol)
   Genes: EC179550_RS23690 or WP_001356125.1

15. L-methionine methanethiol-lyase
   L-methionine <-> 2-Aminobut-2-enoate + Methanethiol  (cytosol)
   Genes: EC179550_RS12710

16. L-methionine-S-oxide reductase, reversible, EC 1.8.4.13, 1.8.4.14
   L-Methionine Sulfoxide + Reduced thioredoxin <-> H2O + L-methionine + Oxidized thioredoxin  (cytosol)
   Genes: EC179550_RS25125

17. cysteine synthase (Thiosulfate), EC 2.5.1.47
   O-Acetyl-L-serine + Reduced thioredoxin + thiosulfate(2-) <-> Acetate + L-cysteine + H+ + Sulfite + Oxidized thioredoxin  (cytosol)
   Genes: EC179550_RS15170

18. Cysteine Desulfhydrase, EC 4.4.1.1
   L-cysteine + H2O -> Hydrogen sulfide + Ammonium + Pyruvate  (cytosol)
   Genes: WP_001388432.1 or EC179550_RS18835

19. cysteine synthase, EC 2.5.1.47
   O-Acetyl-L-serine + Hydrogen sulfide -> Acetate + L-cysteine + H+  (cytosol)
   Genes: 1116109.3.2849_5.peg

20. Cysteine Transaminase, EC 2.6.1.1, 2.6.1.3
   2-Oxoglutarate + L-cysteine <-> L-glutamate + 3-mercaptopyruvate  (cytosol)
   Genes: WP_000612036.1

21. 2-keto-4-methylthiobutyrate transamination, EC 2.6.1.5, 2.6.1.57
   2-keto-4-methylthiobutyrate + L-glutamate -> 2-Oxoglutarate + L-methionine  (cytosol)
   Genes: EC179550_RS05285

22. 3-Mercaptopyruvate:Cyanide Sulfurtransferase, EC 2.8.1.2
   3-mercaptopyruvate + Sulfite -> Pyruvate + thiosulfate(2-)  (cytosol)
   Genes: WP_000951213.1 or EC179550_RS06180

23. 3-sulfolactate bisulfite-lyase
   3-Sulfolactate <-> H+ + Pyruvate + Sulfite  (cytosol)
   Genes: EC179550_RS11300 or WP_001237796.1

24. 3-Mercaptolactate:NAD+ Oxidoreductase, EC 1.1.1.27
   3-Mercaptolactate + NAD+ <-> H+ + 3-mercaptopyruvate + NADH  (cytosol)
   Genes: EC179550_RS21880

25. 3-Mercaptopyruvate Sulfurtransferase, EC 2.8.1.2
   hydrogen cyanide + 3-mercaptopyruvate -> H+ + Pyruvate + thiocyanate  (cytosol)
   Genes: EC179550_RS06180 or WP_000951213.1

26. O-Acetyl-L-homoserine succinate-lyase (adding cysteine), EC 2.5.1.48
   O-Acetyl-L-homoserine + L-cysteine -> Acetate + L-cystathionine + H+  (cytosol)
   Genes: 1116109.3.4479.peg

27. S-adenosyl-L-methionine:S-adenosyl-L-methionine 3-amino-3-carboxypropyltransferase
   3 S-Adenosyl-L-methionine <-> 3 5-Methylthioadenosine + 4 H+ + Nicotianamine  (cytosol)
   Genes: EC179550_RS15170

28. RE3009C
   Phosphoadenosine phosphosulfate + Reduced thioredoxin -> 2 H+ + adenosine 3,5-bismonophosphate(4-) + Sulfite + Oxidized thioredoxin  (cytosol)
   Genes: (unknown gene and (EC179550_RS27525 or EC179550_RS16840)) or (WP_000526492.1 or WP_000213028.1)

29. Serine acetyltransferase (EC 2.3.1.30)
   Acetyl-CoA + L-serine -> O-Acetyl-L-serine + CoA  (cytosol)
   Genes: 1116109.3.4143_1.peg or 1116109.3.706_4.peg

30. L-Serine Ammonia-Lyase Ec:4.3.1.17
   L-serine -> Ammonium + Pyruvate  (cytosol)
   Genes: WP_000624298.1 or ((EC179550_RS12165 or EC179550_RS17020 or EC179550_RS19395) and (EC179550_RS12165 or EC179550_RS17020 or EC179550_RS19395))

Genes: EC179550_RS23075, WP_001387416.1, EC179550_RS03125, EC179550_RS10635, WP_001286566.1, EC179550_RS15170, WP_001388432.1, EC179550_RS18835, 1116109.3.2849_5.peg, WP_000612036.1, 1116109.3.3554_18.peg, WP_000951213.1, EC179550_RS06180, 1116109.3.4541.peg, EC179550_RS21880, EC179550_RS27730, EC179550_RS17855, 1116109.3.4479.peg, EC179550_RS12710, 1116109.3.4548.peg, EC179550_RS25125, 1116109.3.4365_18.peg, EC179550_RS27525, EC179550_RS16840, WP_000526492.1, WP_000213028.1, WP_001130211.1, EC179550_RS16420, 1116109.3.4143_1.peg, 1116109.3.706_4.peg, WP_001356125.1, EC179550_RS23690, EC179550_RS11300, WP_001237796.1, EC179550_RS05285, WP_000624298.1, EC179550_RS12165, EC179550_RS17020, EC179550_RS19395